# Pyruvate metabolism - Helicobacter pylori J99
KEGG pathway hpj00620
Organism: Helicobacter pylori J99 (Prokaryotes > Bacteria > Campylobacterota > Helicobacter)
The steps and any description are KEGG's general ones. This genome's genes are matched to them by orthology.
Class: Metabolism > Carbohydrate metabolism

## Phosphate acetyltransferase-acetate kinase pathway, acetyl-CoA => acetate (module M00579, complete in this genome)
1) Acetyl-CoA <=> Acetyl phosphate. Acetyl-CoA + Orthophosphate <=> CoA + Acetyl phosphate (R00230, EC 2.3.1.8). Catalysed by phosphate acetyltransferase: pta (jhp_0841).
2) Acetyl phosphate <=> Acetate. ATP + Acetate <=> ADP + Acetyl phosphate (R00315, EC 2.7.2.1). Catalysed by acetate kinase: ackA (jhp_0840).

## Further reactions
* Pyruvate <=> Acetyl-CoA. 2 Reduced ferredoxin + Acetyl-CoA + CO2 + 2 H+ <=> 2 Oxidized ferredoxin + Pyruvate + CoA (R01196, EC 1.2.7.1, 1.2.7.11). Catalysed by pyruvate ferredoxin oxidoreductase alpha subunit: porA (jhp_1037); pyruvate ferredoxin oxidoreductase beta subunit: porB (jhp_1038); pyruvate ferredoxin oxidoreductase delta subunit: porD (jhp_1036); pyruvate ferredoxin oxidoreductase gamma subunit: porG (jhp_1035); 2-oxoglutarate/2-oxoacid ferredoxin oxidoreductase subunit alpha: oorA (jhp_0537); 2-oxoglutarate/2-oxoacid ferredoxin oxidoreductase subunit beta: oorB (jhp_0538).
* Pyruvate <=> Acetyl-CoA. Pyruvate + CoA + Oxidized flavodoxin <=> Acetyl-CoA + CO2 + Reduced flavodoxin (R10866, EC 1.2.8.1). Catalysed by pyruvate synthase (flavodoxin) subunit A: porA; pyruvate synthase (flavodoxin) subunit B: porB; pyruvate synthase (flavodoxin) subunit C: porG; pyruvate synthase (flavodoxin) subunit D: porD.
* Pyruvate <=> Phosphoenolpyruvate. ATP + Pyruvate + H2O <=> AMP + Phosphoenolpyruvate + Orthophosphate (R00199, EC 2.7.9.2). Catalysed by pyruvate, water dikinase: ppsA (jhp_0111).
* Acetyl-CoA => Acetoacetyl-CoA. 2 Acetyl-CoA <=> CoA + Acetoacetyl-CoA (R00238, EC 2.3.1.9). Catalysed by acetyl-CoA C-acetyltransferase: thl (jhp_0638).
* Acetyl-CoA => Malonyl-CoA. ATP + Acetyl-CoA + HCO3- <=> ADP + Orthophosphate + Malonyl-CoA (R00742, EC 6.4.1.2). Catalysed by acetyl-CoA carboxylase, biotin carboxylase subunit: accC (jhp_1011); acetyl-CoA carboxylase carboxyl transferase subunit alpha: accA (jhp_0504); acetyl-CoA carboxylase carboxyl transferase subunit beta: accD (jhp_0884); acetyl-CoA carboxylase biotin carboxyl carrier protein: accB (jhp_1010).
* (R)-Lactate => Pyruvate. (R)-Lactate + Acceptor <=> Pyruvate + Reduced acceptor (R00297, EC 1.1.99.6). Catalysed by D-lactate dehydrogenase: dld (jhp_1143).
* (S)-Malate <=> Fumarate. (S)-Malate <=> Fumarate + H2O (R01082, EC 4.2.1.2). Catalysed by fumarate hydratase, class II: fumC (jhp_1245).
* Fumarate => Succinate. Quinone + Succinate <=> Hydroquinone + Fumarate (R02164, EC 1.3.5.1). Catalysed by succinate dehydrogenase flavoprotein subunit: frdA (jhp_0178); succinate dehydrogenase iron-sulfur subunit: frdB (jhp_0177); succinate dehydrogenase subunit C: frdC (jhp_0179).
* (S)-Malate <=> Oxaloacetate. (S)-Malate + FAD <=> Oxaloacetate + FADH2 (R01257, EC 1.1.5.4). Catalysed by malate dehydrogenase (quinone): jhp_0079.
* Ethanol <=> Acetaldehyde. Ethanol + NADP+ <=> Acetaldehyde + NADPH + H+ (R00746, EC 1.1.1.2). Catalysed by alcohol dehydrogenase (NADP+): jhp_1030, jhp_1429.
* (R)-S-Lactoylglutathione => (R)-Lactate. (R)-S-Lactoylglutathione + H2O <=> Glutathione + (R)-Lactate (R01736, EC 3.1.2.6). Catalysed by hydroxyacylglutathione hydrolase: jhp_0749.

## Modules complete in this genome
* Phosphate acetyltransferase-acetate kinase pathway, acetyl-CoA => acetate (M00579)
* Pyruvate oxidation, pyruvate => acetyl-CoA (M00307)
